One subsystem of AGORA2 Lactobacillus paracasei subsp paracasei 8700 2, a genome-scale metabolic model of Lactobacillus paracasei subsp paracasei 8700 2, version 2.01: 5 reactions and 4 genes.
Reactions are grouped by the subsystem they have in other AGORA2 strains.

reaction | equation | compartment | EC | gene rule | PMID
acetolactate decarboxylase | (S)-2-Acetolactate + proton -> (R)-Acetoin + Carbon dioxide | cytoplasm | 4.1.1.5 | 537973.8.peg.1716 | -
Butyrate kinase, reversible | ATP + Butyrate <-> ADP + Butanoyl phosphate | cytoplasm | 2.7.2.7 | 537973.8.peg.59 | -
Phosphate butyryltransferase (EC 2.3.1.19) | Butanoyl-CoA + hydrogenphosphate <-> Butanoyl phosphate + Coenzyme A | cytoplasm | 2.3.1.19 | 537973.8.peg.58 | -
succinate-semialdehyde dehydrogenase (NAD), reversible | Water + Nicotinamide adenine dinucleotide + Succinic semialdehyde <-> 2 proton + Nicotinamide adenine dinucleotide - reduced + Succinate | cytoplasm | 1.2.1.16, 1.2.1.24 | 537973.8.peg.2281 | -
succinate-semialdehyde dehydrogenase (NADP), reversible | Water + Nicotinamide adenine dinucleotide phosphate + Succinic semialdehyde <-> 2 proton + Nicotinamide adenine dinucleotide phosphate - reduced + Succinate | cytoplasm | 1.2.1.16 | 537973.8.peg.2281 | -

Subsystem: Butanoate metabolism